1735.0 (lanl/friendlyNets): Peptidoglycan biosynthesis
Organism: Holdemanella biformis
7 reactions and 6 genes.
The model file names no subsystems; reactions are grouped by the subsystem or pathway that their identifiers have in BiGG, VMH, KEGG or MetaCyc, so a group may be only a fragment of its pathway.

- UDP-N-acetylmuramoyl-L-alanyl-gamma-D-glutamyl-L-lysine + ATP + Ala-Ala -> ADP + Phosphate + H+ + UDPMurAc(oyl-L-Ala-D-gamma-Glu-L-Lys-D-Ala-D-Ala) in the cytosol. UDP-N-acetylmuramoyl-L-alanyl-D-glutamyl-L-lysine:alanyl-D-alanine (EC 6.3.2.10), encoded by WP_118357352.1.
- Undecaprenylphosphate + UDPMurAc(oyl-L-Ala-D-gamma-Glu-L-Lys-D-Ala-D-Ala) <-> MurAc(oyl-L-Ala-D-gamma-Glu-L-Lys-D-Ala-D-Ala)-diphospho- undecaprenol + UMP in the cytosol. UDPMurAc(oyl-L-Ala-D-gamma-Glu-L-Lys-D-Ala-D-Ala):undecaprenyl-phosphate phospho-N-acetylmuramoyl-pentapeptide-transferase (EC 2.7.8.13), encoded by WP_270463280.1.
- UDP-N-acetylmuramoyl-L-alanyl-D-glutamyl-6-carboxy-L-lysyl-D-alanyl- D-alanine + Undecaprenylphosphate <-> UMP + Undecaprenyl-diphospho-N-acetylmuramoyl-L-alanyl-D-glutamyl-meso-2-6-diaminopimeloyl-D-alanyl-D-alanine in the cytosol. UDP-N-acetylmuramoyl-L-alanyl-gamma-D-glutamyl-meso-2,6-diaminopimeloyl-D-alanyl-D-alanine:undecaprenyl-phosphate phospho-N-acetylmuramoyl-pentapeptide-transferase (EC 2.7.8.13), encoded by WP_270463280.1.
- UDP-N-acetylglucosamine + Undecaprenyl-diphospho-N-acetylmuramoyl-L-alanyl-D-glutamyl-meso-2-6-diaminopimeloyl-D-alanyl-D-alanine <-> Undecaprenyl-diphospho-N-acetylmuramoyl--N-acetylglucosamine-L-ala-D-glu-meso-2-6-diaminopimeloyl-D-ala-D-ala + UDP in the cytosol. UDP-N-acetyl-D-glucosamine:undecaprenyl-diphospho-N-acetylmuramoyl-L-alanyl-gamma-D-glutamyl-meso-2,6-diaminopimeloyl-D-alanyl-D-alanine 4-beta-N-acetylglucosaminlytransferase (EC 2.4.1.227), encoded by WP_118356449.1.
- UDP-N-acetylglucosamine + MurAc(oyl-L-Ala-D-gamma-Glu-L-Lys-D-Ala-D-Ala)-diphospho- undecaprenol <-> UDP + Undecaprenyl-diphospho-N-acetylmuramoyl-(N-acetylglucosamine)-L-alanyl-gamma-D-glutamyl-L-lysyl-D-alanyl-D-alanine in the cytosol. UDP-N-acetyl-D-glucosamine:N-acetyl-alpha-D-muramyl(oyl-L-Ala-gamma-D-Glu-L-Lys-D-Ala-D-Ala)-diphosphoundecaprenol 4-beta-N-acetylglucosaminlytransferase (EC 2.4.1.227), encoded by WP_118356449.1.
- Undecaprenyl-diphospho-N-acetylmuramoyl-(N-acetylglucosamine)-L-alanyl-gamma-D-glutamyl-L-lysyl-D-alanyl-D-alanine + ATP + NH3 -> Undecaprenyl-diphospho-N-acetylmuramoyl-(N-acetylglucosamine)-L-alanyl-D-isoglutaminyl-L-lysyl-D-alanyl-D-alanine + ADP + Phosphate + H+ in the cytosol. Undecaprenyl-diphospho-N-acetylmuramoyl-(N-acetylglucosamine)-L-alanyl-gamma-D-glutamyl-L-lysyl-D-alanyl-D-alanine:ammonia ligase (ADP-forming) (EC 6.3.5.-), encoded by WP_270463300.1.
- H2O + Bactoprenyl diphosphate -> Phosphate + 2 H+ + Undecaprenylphosphate in the cytosol. Undecaprenyl-diphosphate phosphohydrolase (EC 3.6.1.27), encoded by WP_270464239.1 or WP_270463282.1.